352_03182016 (cdanielmachado/kefir_paper): Alanine and Aspartate Metabolism
Organism: an organism or community that the file does not name
6 reactions and 9 genes.
The model file names no subsystems; reactions are grouped by the subsystem or pathway that their identifiers have in BiGG, VMH, KEGG or MetaCyc, so a group may be only a fragment of its pathway.

1. Alanine racemase, EC 5.1.1.1
   L-Alanine ⇌ D-Alanine  (cytosol)
   Genes: PROKKA_01652 or PROKKA_01735

2. L-alanine transaminase, EC 2.6.1.2
   2-Oxoglutarate + L-Alanine ⇌ L-Glutamate + Pyruvate  (cytosol)
   Genes: PROKKA_00865

3. Aspartate transaminase, EC 2.6.1.1
   2-Oxoglutarate + L-Aspartate ⇌ L-Glutamate + Oxaloacetate  (cytosol)
   Genes: PROKKA_01019 or PROKKA_01951

4. Aspartate racemase, EC 5.1.1.13
   D-Aspartate ⇌ L-Aspartate  (cytosol)
   Genes: PROKKA_02284

5. Asparagine synthase (glutamine-hydrolysing), EC 6.3.5.4
   L-Aspartate + ATP + L-Glutamine + H2O → AMP + L-Asparagine + L-Glutamate + H+ + Diphosphate  (cytosol)
   Genes: PROKKA_00631 or PROKKA_02286

6. L-asparaginase, EC 3.5.1.1, 3.5.1.38, 3.5.5.4
   L-Asparagine + H2O → L-Aspartate + Ammonium  (cytosol)
   Genes: PROKKA_00026

Genes: PROKKA_01652, PROKKA_01735, PROKKA_00865, PROKKA_00026, PROKKA_00631, PROKKA_02286, PROKKA_02284, PROKKA_01019, PROKKA_01951